AGORA2 Cutibacterium acnes HL099PA1: Flavonoid, isoflavonoid, and polyphenol metabolism
Organism: Cutibacterium acnes HL099PA1
17 reactions and 18 genes.

1. S-Adenosyl-L-methionine:zymosterol C-methyltransferase (AMZMT)
   S-Adenosyl-L-methionine + zymosterol <-> S-Adenosyl-L-homocysteine + Fecosterol + proton  (cytosol)
   Genes: HMPREF9343_RS06320 or WP_002516154.1

2. S-Adenosyl-L-methionine: Cycloartenol Methyltransferase (CARTNLMT)
   S-Adenosyl-L-methionine + Cycloartenol <-> 24-Methylenecycloartanol + S-Adenosyl-L-homocysteine + proton  (cytosol)
   Genes: WP_002516154.1 or HMPREF9343_RS06320

3. Deoxylimonate A-ring-lactonohydrolase (DOLH)
   Deoxylimonate + Water <-> Deoxylimononic acid D-ring-lactone + proton  (cytosol)
   Genes: HMPREF9343_RS02955 or HMPREF9343_RS08665 or HMPREF9343_RS02950 or WP_002515422.1 or WP_074022619.1 or WP_002520207.1

4. Gamma-Coniceine reductase (GCNCNR)
   gamma-Coniceine + Nicotinamide adenine dinucleotide phosphate - reduced <-> Coniine + Nicotinamide adenine dinucleotide phosphate  (cytosol)
   Genes: WP_002520333.1

5. hydroxycinnamoyl-CoA:anthocyanidin 3,5-diglucoside 5-O-glucoside-6-O-hydroxycinnamoyltransferase (HCCOAHCLT)
   Caffeoyl-CoA + Pelargonidin 3,5-di-beta-D-glucoside <-> Coenzyme A + proton + Pelargonidin 3-glucoside 5-caffeoylglucoside  (cytosol)
   Genes: HMPREF9343_RS08840 or HMPREF9343_RS04465

6. hydroxycinnamoyl-CoA:anthocyanidin 3,5-diglucoside 5-O-glucoside-6-O-hydroxycinnamoyltransferase (HCCOAHCMLT)
   Caffeoyl-CoA + Delphinidin 3,5-diglucoside <-> Coenzyme A + Delphinidin 3-glucoside 5-caffoyl-glucoside + proton  (cytosol)
   Genes: HMPREF9343_RS08840 or HMPREF9343_RS04465

7. hydroxycinnamoyl-CoA:anthocyanidin 3,5-diglucoside 5-O-glucoside-6-O-hydroxycinnamoyltransferase (HCCOAHCT)
   4-coumaroyl-CoA(4-) + Pelargonidin 3,5-di-beta-D-glucoside <-> Pelargonidin 3-O-beta-D-glucoside 5-O-(6-coumaroyl-beta-D-glucoside) + Coenzyme A  (cytosol)
   Genes: HMPREF9343_RS08840 or HMPREF9343_RS04465

8. hydroxycinnamoyl-CoA:anthocyanidin 3,5-diglucoside 5-O-glucoside-6-O-hydroxycinnamoyltransferase (HCLCOAHCT)
   4-coumaroyl-CoA(4-) + Delphinidin 3,5-diglucoside <-> Delphinidin 3-O-beta-D-glucoside 5-O-(6-coumaroyl-beta-D-glucoside) + Coenzyme A  (cytosol)
   Genes: HMPREF9343_RS08840 or HMPREF9343_RS04465

9. hydroxycinnamoyl-CoA:anthocyanidin 3,5-diglucoside 5-O-glucoside-6-O-hydroxycinnamoyltransferase (HCMLCOAHCLT)
   Caffeoyl-CoA + Cyanin <-> Cyanidin 3-glucoside 5-caffeoylglucoside + Coenzyme A + proton  (cytosol)
   Genes: HMPREF9343_RS04465 or HMPREF9343_RS08840

10. hydroxycinnamoyl-CoA:anthocyanidin 3,5-diglucoside 5-O-glucoside-6-O-hydroxycinnamoyltransferase (HCMLCOAHCT)
   4-coumaroyl-CoA(4-) + Cyanin <-> Cyanidin 3-O-beta-D-glucoside 5-O-(6-coumaroyl-beta-D-glucoside) + Coenzyme A  (cytosol)
   Genes: HMPREF9343_RS04465 or HMPREF9343_RS08840

11. 2-hydroxy-2,3-dihydrodaidzein:NADP+ 2-oxidoreductase (HDHOR)
   2-Hydroxydihydrodaidzein + Nicotinamide adenine dinucleotide phosphate <-> 2-Hydroxydaidzein + proton + Nicotinamide adenine dinucleotide phosphate - reduced  (cytosol)
   Genes: WP_002515063.1

12. Malonyl-CoA:anthranilate N-malonyltransferase (MCOAMT)
   anthranilate + Malonyl-CoA <-> Coenzyme A + N-Malonylanthranilate  (cytosol)
   Genes: WP_002515195.1 or HMPREF9343_RS03120

13. (R)-mandelate:NAD+ 2-oxidoreductase (MNDLTOR)
   Nicotinamide adenine dinucleotide + (R)-Mandelate <-> Benzoylformate + proton + Nicotinamide adenine dinucleotide - reduced  (cytosol)
   Genes: HMPREF9343_RS09855 or WP_011183651.1

14. (R)-(+)-Citronellal:NAD+ Oxidoreductase (RCTRNLOR)
   Water + Nicotinamide adenine dinucleotide + (R)-(+)-Citronellal <-> Citronellate + 2 proton + Nicotinamide adenine dinucleotide - reduced  (cytosol)
   Genes: HMPREF9343_RS09855 or WP_011183651.1

15. (S)-(-)-Citronellal:NAD+ Oxidoreductase (SCTRNLOR)
   Water + Nicotinamide adenine dinucleotide + (S)-3,7-Dimethyloct-6-enal <-> Citronellate + 2 proton + Nicotinamide adenine dinucleotide - reduced  (cytosol)
   Genes: WP_011183651.1 or HMPREF9343_RS09855

16. violaxanthin-neoxanthin isomerase (epoxide-opening) (VXNTHNNI)
   Violaxanthin <-> Neoxanthin  (cytosol)
   Genes: HMPREF9343_RS09640 or WP_002517204.1

17. violaxanthin-neoxanthin isomerase (epoxide-opening) (VXTHNNXI)
   9-cis-Neoxanthin <-> 9-cis-Violaxanthin  (cytosol)
   Genes: HMPREF9343_RS09640 or WP_002517204.1

Genes: HMPREF9343_RS06320, WP_002516154.1, HMPREF9343_RS02955, HMPREF9343_RS08665, HMPREF9343_RS02950, WP_002515422.1, WP_074022619.1, WP_002520207.1, WP_002520333.1, HMPREF9343_RS08840, HMPREF9343_RS04465, WP_002515063.1, WP_002515195.1, HMPREF9343_RS03120, HMPREF9343_RS09855, WP_011183651.1, HMPREF9343_RS09640, WP_002517204.1